Aminosugar metabolism in Helicobacter pylori HPAG1
Subsystem of AGORA2 Helicobacter pylori HPAG1, a genome-scale metabolic model of Helicobacter pylori HPAG1, version 2.01. It holds 8 reactions and 11 genes.
Reactions are grouped by the subsystem they have in other AGORA2 strains.

reaction | equation | compartment | EC | gene rule | PMID
Phosphoacetylglucosamine Mutase | N-acetyl-D-glucosamine 6-phosphate(2-) ⇌ N-Acetyl-D-glucosamine 1-phosphate | cytoplasm | 5.4.2.3 | WP_001172148.1 or HPAG1_RS05665 | -
UDP-N-Acetylglucosamine Diphosphorylase | N-Acetyl-D-glucosamine 1-phosphate + H+ + UTP → Diphosphate + UDP-N-acetyl-alpha-D-glucosamine(2-) | cytoplasm | 2.7.7.23 | 357544.13.692_5_4.peg | -
UDP-N-Acetylglucosamine 4-Epimerase | UDP-N-acetyl-alpha-D-glucosamine(2-) ⇌ UDP-N-acetyl-D-galactosamine(2-) | cytoplasm | 5.1.3.7 | HPAG1_RS05230 or WP_001186095.1 | -
UDP-N-acetylglucosamine acyltransferase | (R)-3-Hydroxytetradecanoyl-[acyl-carrier protein] + UDP-N-acetyl-alpha-D-glucosamine(2-) ⇌ acyl carrier protein + UDP-3-O-(3-hydroxytetradecanoyl)-N-acetylglucosamine | cytoplasm | 2.3.1.129 | HPAG1_RS06690 or WP_000034139.1 | -
UDP-N-acetylglucosamine 1-carboxyvinyltransferase (EC 2.5.1.7) | Phosphoenolpyruvate + UDP-N-acetyl-alpha-D-glucosamine(2-) ⇌ phosphate + UDP-N-acetyl-3-O-(1-carboxyvinyl)-D-glucosamine | cytoplasm | 2.5.1.7 | HPAG1_RS03195 or WP_000346543.1 | -
CMP Sialic Acid Synthase | N-acetylneuraminate + CTP → CMP-N-acetyl-beta-neuraminate(2-) + Diphosphate | cytoplasm | 2.7.7.43 | HPAG1_RS01705 | -
UDPglucosamine 4-epimerase | UDP-glucosamine ⇌ UDP-galactosamine | cytoplasm | - | HPAG1_RS05230 or WP_001186095.1 | -
Glutamine-Fructose-6-Phosphate Transaminase | D-Fructose 6-phosphate + L-glutamine → D-Glucosamine 6-phosphate + L-glutamate | cytoplasm | 2.6.1.16 | 357544.13.1435.peg | -

Genes: WP_001172148.1, HPAG1_RS05665, HPAG1_RS01705, HPAG1_RS05230, WP_001186095.1, 357544.13.1435.peg, HPAG1_RS06690, WP_000034139.1, HPAG1_RS03195, WP_000346543.1, 357544.13.692_5_4.peg